A KEGG organism pathway
Organism: Corynebacterium jeikeium (Prokaryotes > Bacteria > Actinomycetota > Corynebacterium)
The steps and any description are KEGG's general ones. This genome's genes are matched to them by orthology.

## Reaction sequence 1
1) beta-D-Glucose 6-phosphate => D-Glucono-1,5-lactone 6-phosphate. beta-D-Glucose 6-phosphate + NADP+ <=> D-Glucono-1,5-lactone 6-phosphate + NADPH + H+ (R02736, EC 1.1.1.363, 1.1.1.49). Catalysed by glucose-6-phosphate 1-dehydrogenase: zwf (jk0994). Alternatively: beta-D-Glucose 6-phosphate + NAD+ <=> D-Glucono-1,5-lactone 6-phosphate + NADH + H+ (R10907, EC 1.1.1.363). Catalysed by glucose-6-phosphate 1-dehydrogenase: zwf.
2) D-Glucono-1,5-lactone 6-phosphate => 6-Phospho-D-gluconate. D-Glucono-1,5-lactone 6-phosphate + H2O <=> 6-Phospho-D-gluconate (R02035, EC 3.1.1.31). Catalysed by 6-phosphogluconolactonase: pgl (jk0996).
3) 6-Phospho-D-gluconate => D-Ribulose 5-phosphate. 6-Phospho-D-gluconate + NADP+ <=> D-Ribulose 5-phosphate + CO2 + NADPH + H+ (R01528, EC 1.1.1.44). Catalysed by 6-phosphogluconate dehydrogenase: gnd (jk0912). Alternatively: 6-Phospho-D-gluconate + NAD+ <=> D-Ribulose 5-phosphate + CO2 + NADH + H+ (R10221, EC 1.1.1.343). Catalysed by 6-phosphogluconate dehydrogenase: gnd.
4) D-Ribulose 5-phosphate <=> D-Xylulose 5-phosphate (R01529, EC 5.1.3.1). Catalysed by ribulose-phosphate 3-epimerase: rpe (jk1011).
5) From the product of step 3: D-Ribulose 5-phosphate <=> D-Ribose 5-phosphate. D-Ribose 5-phosphate <=> D-Ribulose 5-phosphate (R01056, EC 5.3.1.6). Catalysed by ribose 5-phosphate isomerase B: rpi (jk0541).
6) D-Ribose 5-phosphate + D-Xylulose 5-phosphate <=> Sedoheptulose 7-phosphate + D-Glyceraldehyde 3-phosphate. Sedoheptulose 7-phosphate + D-Glyceraldehyde 3-phosphate <=> D-Ribose 5-phosphate + D-Xylulose 5-phosphate (R01641, EC 2.2.1.1). Catalysed by transketolase: tkt (jk0992).
7) Sedoheptulose 7-phosphate + D-Glyceraldehyde 3-phosphate <=> D-Erythrose 4-phosphate + D-Fructose 6-phosphate (R08575, EC 2.2.1.2). Catalysed by transaldolase: tal (jk0993).
8) D-Erythrose 4-phosphate + D-Xylulose 5-phosphate <=> D-Fructose 6-phosphate + D-Glyceraldehyde 3-phosphate. D-Fructose 6-phosphate + D-Glyceraldehyde 3-phosphate <=> D-Erythrose 4-phosphate + D-Xylulose 5-phosphate (R01067, EC 2.2.1.1). Catalysed by transketolase: tkt.
9) D-Fructose 6-phosphate <=> alpha-D-Glucose 6-phosphate. alpha-D-Glucose 6-phosphate <=> D-Fructose 6-phosphate (R13199, EC 5.3.1.9). Catalysed by glucose-6-phosphate isomerase: pgi (jk0449).
10) alpha-D-Glucose 6-phosphate <=> beta-D-Glucose 6-phosphate (R02739, EC 5.3.1.9). Catalysed by glucose-6-phosphate isomerase: pgi.

## Reaction sequence 2
1) alpha-D-Glucose => alpha-D-Glucose 6-phosphate. ATP + alpha-D-Glucose <=> ADP + alpha-D-Glucose 6-phosphate (R01786, EC 2.7.1.2). Catalysed by glucokinase: glk (jk0728). Alternatively: Polyphosphate + alpha-D-Glucose <=> Polyphosphate + alpha-D-Glucose 6-phosphate (R02189, EC 2.7.1.63). Catalysed by polyphosphate glucokinase: ppgK (jk1086).
2) alpha-D-Glucose 6-phosphate <=> D-Fructose 6-phosphate. Reaction R13199 (pgi), as in step 9 of reaction sequence 1.
3) D-Fructose 6-phosphate => D-Fructose 1,6-bisphosphate. ATP + D-Fructose 6-phosphate <=> ADP + D-Fructose 1,6-bisphosphate (R00756, EC 2.7.1.11). Catalysed by ATP-dependent phosphofructokinase / diphosphate-dependent phosphofructokinase: unnamed protein product (jk1308).
4) D-Fructose 1,6-bisphosphate <=> Glycerone phosphate + D-Glyceraldehyde 3-phosphate (R01068, EC 4.1.2.13). Catalysed by fructose-bisphosphate aldolase, class II: fda (jk0216).
5) Glycerone phosphate <=> D-Glyceraldehyde 3-phosphate. D-Glyceraldehyde 3-phosphate <=> Glycerone phosphate (R01015, EC 5.3.1.1). Catalysed by triosephosphate isomerase (TIM): tpi (jk0999).
6) D-Glyceraldehyde 3-phosphate <=> 3-Phospho-D-glyceroyl phosphate. D-Glyceraldehyde 3-phosphate + Orthophosphate + NAD+ <=> 3-Phospho-D-glyceroyl phosphate + NADH + H+ (R01061, EC 1.2.1.12). Catalysed by glyceraldehyde 3-phosphate dehydrogenase (phosphorylating): gapX (jk0882), gapA (jk1001).
7) 3-Phospho-D-glyceroyl phosphate <=> 3-Phospho-D-glycerate. ATP + 3-Phospho-D-glycerate <=> ADP + 3-Phospho-D-glyceroyl phosphate (R01512, EC 2.7.2.3). Catalysed by phosphoglycerate kinase: pgk (jk1000).
8) 3-Phospho-D-glycerate <=> 2-Phospho-D-glycerate. 2-Phospho-D-glycerate <=> 3-Phospho-D-glycerate (R01518, EC 5.4.2.11). Catalysed by 2,3-bisphosphoglycerate-dependent phosphoglycerate mutase: gpmA (jk1912).
9) 2-Phospho-D-glycerate <=> Phosphoenolpyruvate. 2-Phospho-D-glycerate <=> Phosphoenolpyruvate + H2O (R00658, EC 4.2.1.11). Catalysed by enolase 1/2/3: eno (jk1483).
10) Phosphoenolpyruvate => Pyruvate. ATP + Pyruvate <=> ADP + Phosphoenolpyruvate (R00200, EC 2.7.1.40). Catalysed by pyruvate kinase: jk0772, pyk (jk0801).

## Reaction sequence 3
1) Acetyl-CoA + Oxaloacetate <=> Citrate. Citrate + CoA <=> Acetyl-CoA + H2O + Oxaloacetate (R00351, EC 2.3.3.1, 2.3.3.5). Catalysed by citrate synthase: gltA (jk0426); 2-methylcitrate synthase: prpC (jk1665).
2) Citrate => Isocitrate. Citrate <=> cis-Aconitate + H2O (R01325, EC 4.2.1.3). Catalysed by aconitate hydratase: acn (jk0969). Then: Isocitrate <=> cis-Aconitate + H2O (R01900, EC 4.2.1.3). Catalysed by aconitate hydratase: acn. Alternatively: Citrate <=> Isocitrate (R01324, EC 4.2.1.3). Catalysed by aconitate hydratase: acn.
3) Isocitrate => 2-Oxoglutarate. Isocitrate + NADP+ <=> Oxalosuccinate + NADPH + H+ (R01899, EC 1.1.1.42). Catalysed by isocitrate dehydrogenase: icd (jk1693). Then: Oxalosuccinate <=> 2-Oxoglutarate + CO2 (R00268, EC 1.1.1.42). Catalysed by isocitrate dehydrogenase: icd. Alternatively: Isocitrate + NADP+ <=> 2-Oxoglutarate + CO2 + NADPH + H+ (R00267, EC 1.1.1.42). Catalysed by isocitrate dehydrogenase: icd.
4) 2-Oxoglutarate + Enzyme N6-(lipoyl)lysine => [Dihydrolipoyllysine-residue succinyltransferase] S-succinyldihydrolipoyllysine. 2-Oxoglutarate + Thiamin diphosphate <=> 3-Carboxy-1-hydroxypropyl-ThPP + CO2 (R00621, EC 1.2.4.2). Catalysed by multifunctional 2-oxoglutarate metabolism enzyme: sucA (jk1373). Then: 3-Carboxy-1-hydroxypropyl-ThPP + Enzyme N6-(lipoyl)lysine <=> [Dihydrolipoyllysine-residue succinyltransferase] S-succinyldihydrolipoyllysine + Thiamin diphosphate (R03316, EC 1.2.4.2). Catalysed by multifunctional 2-oxoglutarate metabolism enzyme: sucA. Alternatively: 2-Oxoglutarate + Enzyme N6-(lipoyl)lysine <=> [Dihydrolipoyllysine-residue succinyltransferase] S-succinyldihydrolipoyllysine + CO2 (R01700, EC 1.2.4.2). Catalysed by multifunctional 2-oxoglutarate metabolism enzyme: sucA.
5) [Dihydrolipoyllysine-residue succinyltransferase] S-succinyldihydrolipoyllysine => Succinyl-CoA + Enzyme N6-(dihydrolipoyl)lysine. Succinyl-CoA + Enzyme N6-(dihydrolipoyl)lysine <=> CoA + [Dihydrolipoyllysine-residue succinyltransferase] S-succinyldihydrolipoyllysine (R02570, EC 2.3.1.61). Catalysed by multifunctional 2-oxoglutarate metabolism enzyme: sucA.
6) Enzyme N6-(dihydrolipoyl)lysine => Enzyme N6-(lipoyl)lysine. Enzyme N6-(dihydrolipoyl)lysine + NAD+ <=> Enzyme N6-(lipoyl)lysine + NADH + H+ (R07618, EC 1.8.1.4). Catalysed by dihydrolipoyl dehydrogenase: lpd (jk1936).
7) Succinyl-CoA <=> Succinate. Succinyl-CoA + Acetate <=> Acetyl-CoA + Succinate (R10343, EC 2.8.3.18). Catalysed by succinyl-CoA:acetate CoA-transferase: cat1 (jk0384).
8) Succinate <=> Fumarate. Quinone + Succinate <=> Hydroquinone + Fumarate (R02164, EC 1.3.5.1). Catalysed by succinate dehydrogenase flavoprotein subunit: sdhA (jk1928); succinate dehydrogenase iron-sulfur subunit: sdhB (jk1927); succinate dehydrogenase cytochrome b subunit: sdhC (jk1929).
9) Fumarate <=> (S)-Malate. (S)-Malate <=> Fumarate + H2O (R01082, EC 4.2.1.2). Catalysed by fumarate hydratase, class II: fum (jk1454).
10) (S)-Malate => Oxaloacetate. (S)-Malate + NAD+ <=> Oxaloacetate + NADH + H+ (R00342, EC 1.1.1.37). Catalysed by malate dehydrogenase: mdh (jk0548). Alternatively: (S)-Malate + Quinone <=> Oxaloacetate + Hydroquinone (R00361, EC 1.1.5.4). Catalysed by malate dehydrogenase (quinone): mqo (jk1151).

## Reaction sequence 4 (genes listed for only part of it)
1) Oxaloacetate + Propanoyl-CoA <=> 2-Methylcitrate. 2-Methylcitrate + CoA <=> Propanoyl-CoA + Oxaloacetate + H2O (R00931, EC 2.3.3.5). Catalysed by 2-methylcitrate synthase: prpC.
2) 2-Methylcitrate => 2-Methyl-trans-aconitate. Reaction R11263. No gene is listed for this step.
3) 2-Methyl-trans-aconitate => (Z)-But-2-ene-1,2,3-tricarboxylate. Reaction R11264. No gene is listed for this step.
- Alternative to steps 2-3: 2-Methylcitrate => (Z)-But-2-ene-1,2,3-tricarboxylate. 2-Methylcitrate <=> (Z)-But-2-ene-1,2,3-tricarboxylate + H2O (R04424, EC 4.2.1.79). Catalysed by 2-methylcitrate dehydratase: prpD (jk1666).
4) (Z)-But-2-ene-1,2,3-tricarboxylate <=> (2S,3R)-3-Hydroxybutane-1,2,3-tricarboxylate. (2S,3R)-3-Hydroxybutane-1,2,3-tricarboxylate <=> (Z)-But-2-ene-1,2,3-tricarboxylate + H2O (R04425, EC 4.2.1.99). Catalysed by aconitate hydratase A / 2-methylisocitrate dehydratase: acn.
5) (2S,3R)-3-Hydroxybutane-1,2,3-tricarboxylate <=> Succinate. (2S,3R)-3-Hydroxybutane-1,2,3-tricarboxylate <=> Pyruvate + Succinate (R00409, EC 4.1.3.30). Catalysed by isocitrate/methylisocitrate lyase: aceA (jk1933).
6) Succinate <=> Fumarate. Reaction R02164 (sdhA, sdhB, sdhC), as in step 8 of reaction sequence 3.
7) Fumarate <=> (S)-Malate. Reaction R01082 (fum), as in step 9 of reaction sequence 3.
8) (S)-Malate => Oxaloacetate. Reaction R00342 (mdh), as in step 10 of reaction sequence 3. Alternatively: Reaction R00361 (mqo), as in step 10 of reaction sequence 3.

## Reaction sequence 5
1) Acetyl-CoA + Oxaloacetate <=> Citrate. Reaction R00351 (gltA, prpC), as in step 1 of reaction sequence 3.
2) Citrate => cis-Aconitate. Reaction R01325 (acn), as in step 2 of reaction sequence 3.
3) cis-Aconitate => Isocitrate. Reaction R01900 (acn), as in step 2 of reaction sequence 3.
4) Isocitrate => Glyoxylate. Isocitrate <=> Succinate + Glyoxylate (R00479, EC 4.1.3.1). Catalysed by isocitrate/methylisocitrate lyase: aceA.
5) Acetyl-CoA + Glyoxylate <=> (S)-Malate. (S)-Malate + CoA <=> Acetyl-CoA + H2O + Glyoxylate (R00472, EC 2.3.3.9). Catalysed by malate synthase: aceB (jk1932).
6) (S)-Malate <=> Oxaloacetate. Reaction R00342 (mdh), as in step 10 of reaction sequence 3.

## Reaction sequence 6
1) Glycine + Lipoylprotein <=> [Protein]-S8-aminomethyldihydrolipoyllysine + CO2 (R03425, EC 1.4.4.2). Catalysed by glycine cleavage system P protein (glycine dehydrogenase): gcvP (jk0209).
2) [Protein]-S8-aminomethyldihydrolipoyllysine + Tetrahydrofolate <=> Dihydrolipoylprotein + 5,10-Methylenetetrahydrofolate + Ammonia (R04125, EC 2.1.2.10). Catalysed by glycine cleavage system T protein (aminomethyltransferase): gcvT (jk0210).
3) Dihydrolipoylprotein => Lipoylprotein. Dihydrolipoylprotein + NAD+ <=> Lipoylprotein + NADH + H+ (R03815, EC 1.8.1.4). Catalysed by dihydrolipoyl dehydrogenase: lpd.
4) From the substrate of step 2: Glycine + Tetrahydrofolate => Ammonia + 5,10-Methylenetetrahydrofolate. Glycine + Tetrahydrofolate + NAD+ <=> 5,10-Methylenetetrahydrofolate + Ammonia + CO2 + NADH + H+ (R01221, EC 1.4.1.27). Catalysed by glycine cleavage system P protein (glycine dehydrogenase): gcvP; dihydrolipoyl dehydrogenase: lpd; glycine cleavage system T protein (aminomethyltransferase): gcvT; glycine cleavage system H protein: gcvH (jk0211).

## Reaction sequence 7
1) 3-Phospho-D-glycerate => 3-Phosphonooxypyruvate. 3-Phospho-D-glycerate + NAD+ <=> 3-Phosphonooxypyruvate + NADH + H+ (R01513, EC 1.1.1.95). Catalysed by D-3-phosphoglycerate dehydrogenase / 2-oxoglutarate reductase: serA (jk1291).
2) 3-Phosphonooxypyruvate => O-Phospho-L-serine. O-Phospho-L-serine + 2-Oxoglutarate <=> 3-Phosphonooxypyruvate + L-Glutamate (R04173, EC 2.6.1.52). Catalysed by phosphoserine aminotransferase: serC (jk0425).
3) O-Phospho-L-serine => L-Serine. O-Phospho-L-serine + H2O <=> L-Serine + Orthophosphate (R00582, EC 3.1.3.3). Catalysed by phosphoserine phosphatase: serB (jk0483).

## Reaction sequence 8
1) L-Serine => O-Acetyl-L-serine. L-Serine + Acetyl-CoA <=> O-Acetyl-L-serine + CoA (R00586, EC 2.3.1.30). Catalysed by serine O-acetyltransferase: cysE (jk0393).
2) O-Acetyl-L-serine + Hydrogen sulfide => L-Cysteine. O-Acetyl-L-serine + Hydrogen sulfide <=> L-Cysteine + Acetate (R00897, EC 2.5.1.47). Catalysed by cysteine synthase: cysK (jk0394).

## Reaction sequence 9
1) Acetyl-CoA <=> Acetyl phosphate. Acetyl-CoA + Orthophosphate <=> CoA + Acetyl phosphate (R00230, EC 2.3.1.8). Catalysed by phosphate acetyltransferase: pta (jk0250).
2) Acetyl phosphate <=> Acetate. ATP + Acetate <=> ADP + Acetyl phosphate (R00315, EC 2.7.2.1). Catalysed by acetate kinase: ack (jk0251).

## Reaction sequence 10 (genes listed for only part of it)
1) CO2 + D-Ribulose 1,5-bisphosphate => 3-Phospho-D-glycerate. Reaction R00024. No gene is listed for this step.
2) 3-Phospho-D-glycerate <=> 3-Phospho-D-glyceroyl phosphate. Reaction R01512 (pgk), as in step 7 of reaction sequence 2.
3) 3-Phospho-D-glyceroyl phosphate <=> D-Glyceraldehyde 3-phosphate. Reaction R01061 (gapX, gapA), as in step 6 of reaction sequence 2.
4) D-Glyceraldehyde 3-phosphate <=> Glycerone phosphate. Reaction R01015 (tpi), as in step 5 of reaction sequence 2.
5) D-Glyceraldehyde 3-phosphate + Glycerone phosphate <=> D-Fructose 1,6-bisphosphate. Reaction R01068 (fda), as in step 4 of reaction sequence 2.
6) D-Fructose 1,6-bisphosphate => D-Fructose 6-phosphate. D-Fructose 1,6-bisphosphate + H2O <=> D-Fructose 6-phosphate + Orthophosphate (R00762, EC 3.1.3.11). Catalysed by fructose-1,6-bisphosphatase II: fbp (jk1453).
7) D-Fructose 6-phosphate + D-Glyceraldehyde 3-phosphate <=> D-Erythrose 4-phosphate + D-Xylulose 5-phosphate. Reaction R01067 (tkt), as in step 8 of reaction sequence 1.
8) D-Erythrose 4-phosphate + Glycerone phosphate => Sedoheptulose 1,7-bisphosphate. Sedoheptulose 1,7-bisphosphate <=> Glycerone phosphate + D-Erythrose 4-phosphate (R01829, EC 4.1.2.13). Catalysed by fructose-bisphosphate aldolase, class II: fda.
9) From the product of step 7: D-Erythrose 4-phosphate + D-Fructose 6-phosphate <=> Sedoheptulose 7-phosphate + D-Glyceraldehyde 3-phosphate. Reaction R08575 (tal), as in step 7 of reaction sequence 1.
10) From the product of step 8: Sedoheptulose 1,7-bisphosphate => Sedoheptulose 7-phosphate. Reaction R01845. No gene is listed for this step.
11) Sedoheptulose 7-phosphate + D-Glyceraldehyde 3-phosphate <=> D-Ribose 5-phosphate + D-Xylulose 5-phosphate. Reaction R01641 (tkt), as in step 6 of reaction sequence 1.
12) D-Ribose 5-phosphate <=> D-Ribulose 5-phosphate. Reaction R01056 (rpi), as in step 5 of reaction sequence 1.
13) From the product of step 11: D-Xylulose 5-phosphate <=> D-Ribulose 5-phosphate. Reaction R01529 (rpe), as in step 4 of reaction sequence 1.
14) D-Ribulose 5-phosphate => D-Ribulose 1,5-bisphosphate. Reaction R01523. No gene is listed for this step.

## Further reactions
- Acetyl-CoA => Malonyl-CoA. ATP + Acetyl-CoA + HCO3- <=> ADP + Orthophosphate + Malonyl-CoA (R00742, EC 6.4.1.2). Catalysed by acetyl-CoA/propionyl-CoA/long-chain acyl-CoA carboxylase, biotin carboxylase, biotin carboxyl carrier protein: accBC3 (jk0405), accBC2 (jk1669).
- 3-Hydroxypropionyl-CoA => Propenoyl-CoA. 3-Hydroxypropionyl-CoA <=> Propenoyl-CoA + H2O (R03045, EC 4.2.1.17). Catalysed by 3-hydroxyacyl-CoA dehydrogenase / enoyl-CoA hydratase / 3-hydroxybutyryl-CoA epimerase: fadB1 (jk0159).
- Propanoyl-CoA => (S)-Methylmalonyl-CoA. ATP + Propanoyl-CoA + HCO3- <=> ADP + Orthophosphate + (S)-Methylmalonyl-CoA (R01859, EC 6.4.1.3). Catalysed by acetyl-CoA/propionyl-CoA/long-chain acyl-CoA carboxylase, biotin carboxylase, biotin carboxyl carrier protein: accBC3, accBC2; propionyl-CoA/long-chain acyl-CoA carboxylase carboxyl transferase subunit: accD2 (jk1662).
- Crotonoyl-CoA <=> (S)-3-Hydroxybutanoyl-CoA. (S)-3-Hydroxybutanoyl-CoA <=> Crotonoyl-CoA + H2O (R03026, EC 4.2.1.17). Catalysed by 3-hydroxyacyl-CoA dehydrogenase / enoyl-CoA hydratase / 3-hydroxybutyryl-CoA epimerase: fadB1.
- (S)-3-Hydroxybutanoyl-CoA <=> Acetoacetyl-CoA. (S)-3-Hydroxybutanoyl-CoA + NAD+ <=> Acetoacetyl-CoA + NADH + H+ (R01975, EC 1.1.1.35). Catalysed by 3-hydroxyacyl-CoA dehydrogenase / enoyl-CoA hydratase / 3-hydroxybutyryl-CoA epimerase: fadB1.
- Acetoacetyl-CoA <=> Acetyl-CoA. 2 Acetyl-CoA <=> CoA + Acetoacetyl-CoA (R00238, EC 2.3.1.9). Catalysed by acetyl-CoA C-acetyltransferase: fadA1 (jk0160), fadA2 (jk0823), fadA3 (jk1543).
- Phosphoenolpyruvate => Oxaloacetate. Orthophosphate + Oxaloacetate <=> H2O + Phosphoenolpyruvate + CO2 (R00345, EC 4.1.1.31). Catalysed by phosphoenolpyruvate carboxylase: ppc (jk0998).
- Hydrogen peroxide => Oxygen. 2 Hydrogen peroxide <=> Oxygen + 2 H2O (R00009, EC 1.11.1.6). Catalysed by catalase: katA (jk1994).
- Glycine => L-Serine. 5,10-Methylenetetrahydrofolate + Glycine + H2O <=> Tetrahydrofolate + L-Serine (R00945, EC 2.1.2.1). Catalysed by glycine hydroxymethyltransferase: glyA (jk1465).
- Formate + Tetrahydrofolate => 10-Formyltetrahydrofolate. Tetrahydrofolate + Formate + ATP <=> ADP + Orthophosphate + 10-Formyltetrahydrofolate (R00943, EC 6.3.4.3). Catalysed by formate--tetrahydrofolate ligase: fhs (jk0881).
- 10-Formyltetrahydrofolate => 5,10-Methenyltetrahydrofolate. 5,10-Methenyltetrahydrofolate + H2O <=> 10-Formyltetrahydrofolate + H+ (R01655, EC 3.5.4.9). Catalysed by methylenetetrahydrofolate dehydrogenase (NADP+) / methenyltetrahydrofolate cyclohydrolase: jk1697.
- 5,10-Methenyltetrahydrofolate => 5,10-Methylenetetrahydrofolate. 5,10-Methylenetetrahydrofolate + NADP+ <=> 5,10-Methenyltetrahydrofolate + NADPH (R01220, EC 1.5.1.5). Catalysed by methylenetetrahydrofolate dehydrogenase (NADP+) / methenyltetrahydrofolate cyclohydrolase: jk1697.
- 5,10-Methylenetetrahydrofolate => 5-Methyltetrahydrofolate. 5-Methyltetrahydrofolate + NAD+ <=> 5,10-Methylenetetrahydrofolate + NADH + H+ (R07168, EC 1.5.1.54). Catalysed by methylenetetrahydrofolate reductase (NADH): metF (jk0737).
- Propanoyl-CoA => Propenoyl-CoA. Propanoyl-CoA + Oxygen <=> Propenoyl-CoA + Hydrogen peroxide (R12356, EC 1.3.3.6). Catalysed by acyl-CoA oxidase: acx (jk1941).
- D-Ribose 5-phosphate <=> 5-Phospho-alpha-D-ribose 1-diphosphate. ATP + D-Ribose 5-phosphate <=> AMP + 5-Phospho-alpha-D-ribose 1-diphosphate (R01049, EC 2.7.6.1). Catalysed by ribose-phosphate pyrophosphokinase: prsA (jk1493).
- Pyruvate => Acetyl-CoA. Pyruvate + CoA + NAD+ <=> Acetyl-CoA + CO2 + NADH + H+ (R00209, EC 1.2.1.104). Catalysed by pyruvate dehydrogenase E1 component: aceE (jk0661); dihydrolipoyl dehydrogenase: lpd; pyruvate dehydrogenase E2 component (dihydrolipoyllysine-residue acetyltransferase): sucB (jk0707).
- Butanoyl-CoA => Crotonoyl-CoA. Butanoyl-CoA + FAD <=> FADH2 + Crotonoyl-CoA (R01175, EC 1.3.3.6). Catalysed by acyl-CoA oxidase: acx.
- (S)-3-Hydroxybutanoyl-CoA <=> Acetoacetyl-CoA. (S)-3-Hydroxybutanoyl-CoA + NADP+ <=> Acetoacetyl-CoA + NADPH + H+ (R01976, EC 1.1.1.157). Catalysed by 3-hydroxybutyryl-CoA dehydrogenase: fadB2 (jk0588).
- 2-Oxoglutarate => Succinyl-CoA. 2-Oxoglutarate + CoA + NAD+ <=> Succinyl-CoA + CO2 + NADH + H+ (R08549, EC 1.2.1.105). Catalysed by dihydrolipoyl dehydrogenase: lpd; multifunctional 2-oxoglutarate metabolism enzyme: sucA.
- alpha-D-Glucose 6-phosphate <=> beta-D-Fructose 6-phosphate (R02740, EC 5.3.1.9). Catalysed by glucose-6-phosphate isomerase: pgi.
- L-Serine => Ammonia + Pyruvate. L-Serine <=> Pyruvate + Ammonia (R00220, EC 4.3.1.17, 4.3.1.19). Catalysed by L-serine dehydratase: sdaA (jk1506); threonine dehydratase: ilvA (jk1313).
- D-Gluconic acid => 6-Phospho-D-gluconate. ATP + D-Gluconic acid <=> ADP + 6-Phospho-D-gluconate (R01737, EC 2.7.1.12). Catalysed by gluconokinase: gntK (jk0381).

The pathway described above: Carbon metabolism - Corynebacterium jeikeium
KEGG pathway cjk01200
Class: Pathway map

Carbon metabolism is the most basic aspect of life. This map presents an overall view of central carbon metabolism, where the number of carbons is shown for each compound denoted by a circle, excluding a cofactor (CoA, CoM, THF, or THMPT) that is replaced by an asterisk. The map contains carbon utilization pathways of glycolysis (map00010), pentose phosphate pathway (map00030), and citrate cycle (map00020), and six known carbon fixation pathways (map00710 and map00720) as well as some pathways of methane metabolism (map00680). The six carbon fixation pathways are: (1) reductive pentose phosphate cycle (Calvin cycle) in plants and cyanobacteria that perform oxygenic photosynthesis, (2) reductive citrate cycle in photosynthetic green sulfur bacteria and some chemolithoautotrophs, (3) 3-hydroxypropionate bi-cycle in photosynthetic green nonsulfur bacteria, two variants of 4-hydroxybutyrate pathways in Crenarchaeota called (4) hydroxypropionate-hydroxybutyrate cycle and (5) dicarboxylate-hydroxybutyrate cycle, and (6) reductive acetyl-CoA pathway in methanogenic bacteria.

## Modules complete in this genome
- Serine biosynthesis, glycerate-3P => serine (M00020)
- Cysteine biosynthesis, serine => cysteine (M00021)
- Citrate cycle, first carbon oxidation, oxaloacetate => 2-oxoglutarate (M00010)
- Citrate cycle, second carbon oxidation, 2-oxoglutarate => oxaloacetate (M00011)
- Glyoxylate cycle (M00012)
- Glycolysis, core module involving three-carbon compounds (M00002)
- Pentose phosphate pathway (Pentose phosphate cycle) (M00004)
- PRPP biosynthesis, ribose-5P => PRPP (M00005)
- Pentose phosphate pathway, oxidative phase, glucose-6P => ribulose-5P (M00006)
- Glycolysis (Embden-Meyerhof pathway), glucose => pyruvate (M00001)
- Pentose phosphate pathway, non-oxidative phase, fructose-6P => ribose-5P (M00007)
- Citrate cycle (TCA cycle, Krebs cycle) (M00009)
- Glycine cleavage system (M00621)
- Phosphate acetyltransferase-acetate kinase pathway, acetyl-CoA => acetate (M00579)
- CAM (Crassulacean acid metabolism), dark (M00168)
- Pyruvate oxidation, pyruvate => acetyl-CoA (M00307)
- Methylcitrate cycle (M00982)
